iYL1228 (SophiaSantos/DesignOptimizationMicrobialCommunities): Murein Biosynthesis
Organism: Klebsiella pneumoniae subsp. pneumoniae MGH 78578
10 reactions and 9 genes.

1. murein polymerizing transglycosylase
   2 Undecaprenyl-diphospho-N-acetylmuramoyl-(N-acetylglucosamine)-L-ala-D-glu-meso-2,6-diaminopimeloyl-D-ala-D-ala [cytoplasm] → 2 Undecaprenyl diphosphate [cytoplasm] + 2 H+ [cytoplasm] + two linked disacharide pentapeptide murein units (uncrosslinked, middle of chain) [periplasm]
   Genes: KPN_00164 or KPN_02849 or KPN_03767

2. murein polymerizing transglycosylase 2 (three linked units)
   Undecaprenyl-diphospho-N-acetylmuramoyl-(N-acetylglucosamine)-L-ala-D-glu-meso-2,6-diaminopimeloyl-D-ala-D-ala [cytoplasm] + two linked disacharide pentapeptide murein units (uncrosslinked, middle of chain) [periplasm] → Undecaprenyl diphosphate [cytoplasm] + H+ [cytoplasm] + three linked disacharide pentapeptide murein units (uncrosslinked, middle of chain) [periplasm]
   Genes: KPN_00164 or KPN_02849 or KPN_03767

3. murein crosslinking transpeptidase 1A:(A2pm->D-ala) (periplasm)
   three linked disacharide pentapeptide murein units (uncrosslinked, middle of chain) → three disacharide linked murein units (pentapeptide crosslinked tetrapeptide (A2pm->D-ala) tetrapeptide corsslinked tetrapeptide (A2pm->D-ala)) (middle of chain) + 2 D-Alanine  (periplasm)
   Genes: KPN_00088 or KPN_00164 or KPN_00667 or KPN_03767

4. murein D,D-carboxypeptidase (murein5px4px4p) (periplasm), EC 3.4.16.4
   three disacharide linked murein units (pentapeptide crosslinked tetrapeptide (A2pm->D-ala) tetrapeptide corsslinked tetrapeptide (A2pm->D-ala)) (middle of chain) + H2O → D-Alanine + three disacharide linked murein units (tetrapeptide crosslinked tetrapeptide (A2pm->D-ala) & tetrapeptide corsslinked tetrapeptide (A2pm->D-ala)) (middle of chain)  (periplasm)
   Genes: KPN_00664 or KPN_00871 or KPN_02468 or KPN_03592

5. murein crosslinking transpeptidase 1B:(A2pm->A2pm) (periplasm)
   two linked disacharide pentapeptide murein units (uncrosslinked, middle of chain) → two disacharide linked murein units, pentapeptide corsslinked tripeptide (A2pm->A2pm) (middle of chain) + D-Alanyl-D-alanine  (periplasm)
   Genes: KPN_00164 or KPN_03767

6. murein crosslinking transpeptidase 1A:(A2pm->D-ala) (periplasm)
   two linked disacharide pentapeptide murein units (uncrosslinked, middle of chain) → two disacharide linked murein units, pentapeptide crosslinked tetrapeptide (A2pm->D-ala) (middle of chain) + D-Alanine  (periplasm)
   Genes: KPN_00088 or KPN_00164 or KPN_00667 or KPN_03767

7. murein D,D-carboxypeptidase (murein5px4p) (periplasm), EC 3.4.16.4
   two disacharide linked murein units, pentapeptide crosslinked tetrapeptide (A2pm->D-ala) (middle of chain) + H2O → two disacharide linked murein units, tetrapeptide corsslinked tetrapeptide (A2pm->D-ala) (middle of chain) + D-Alanine  (periplasm)
   Genes: KPN_00664 or KPN_00871 or KPN_02468 or KPN_03592

8. murein D,D-carboxypeptidase (murein5p5p) (periplasm), EC 3.4.16.4
   two linked disacharide pentapeptide murein units (uncrosslinked, middle of chain) + H2O → two linked disacharide pentapeptide and tetrapeptide murein units (uncrosslinked, middle of chain) + D-Alanine  (periplasm)
   Genes: KPN_00664 or KPN_00871 or KPN_02468 or KPN_03592

9. murein D,D-carboxypeptidase (murein5p4p) (periplasm), EC 3.4.16.4
   two linked disacharide pentapeptide and tetrapeptide murein units (uncrosslinked, middle of chain) + H2O → two linked disacharide tetrapeptide murein units (uncrosslinked, middle of chain) + D-Alanine  (periplasm)
   Genes: KPN_00664 or KPN_00871 or KPN_02468 or KPN_03592

10. murein D,D-carboxypeptidase (murein5p3p) (periplasm), EC 3.4.16.4
   two linked disacharide pentapeptide and tripeptide murein units (uncrosslinked, middle of chain) + H2O → two linked disacharide tetrapeptide and tripeptide murein units (uncrosslinked, middle of chain) + D-Alanine  (periplasm)
   Genes: KPN_00664 or KPN_00871 or KPN_02468 or KPN_03592

Genes: KPN_00664, KPN_00871, KPN_02468, KPN_03592, KPN_00164, KPN_02849, KPN_03767, KPN_00088, KPN_00667